Cysteine and methionine metabolism in Pasteurella multocida
Subsystem of 747.973 (emmamglass/PATHGENN), a genome-scale metabolic model of Pasteurella multocida. It holds 27 reactions and 22 genes.
The model file names no subsystems; reactions are grouped by the subsystem or pathway that their identifiers have in BiGG, VMH, KEGG or MetaCyc, so a group may be only a fragment of its pathway.
Identifiers like daa:AKL17_2636 are KEGG genes, often of other species, which seem to stand in for this genome's matching genes.

1. L-Cystine L-Cysteine-Lyase (Deaminating) (rxn01735_c), EC 4.4.1.1, 4.4.1.8
   L-Cystine + H2O <=> Thiocysteine + NH3 + Pyruvate  (cytosol)
   Genes: pdag:4362423_00902

2. Homoserine O-Succinyltransferase (rxn33981_c), EC 2.3.1.46
   L-Homoserine + Succinyl-CoA => O-Succinyl-L-homoserine + CoA  (cytosol)
   Genes: pdag:4362423_01060

3. METBALT-RXN (rxn27994_c), EC 2.5.1.48, 4.3.1.-
   H2O + O-Succinyl-L-homoserine => NH3 + Succinate + H+ + 2-Oxobutyrate  (cytosol)
   Genes: pdag:4362423_01287

4. O-Succinylhomoserine (Thiol)-Lyase (rxn28045_c), EC 2.5.1.48, 4.2.99.9
   L-Cysteine + O-Succinyl-L-homoserine => Succinate + H+ + (2R)-2-azaniumyl-4-{[(2R)-2-azaniumyl-2-carboxylatoethyl]sulfanyl}butanoate  (cytosol)
   Genes: pdag:4362423_01287

5. Beta-cystathionase (rxn30634_c), EC 4.4.1.8
   (2R)-2-azaniumyl-4-{[(2R)-2-azaniumyl-2-carboxylatoethyl]sulfanyl}butanoate + H2O => Homocysteine + NH3 + Pyruvate  (cytosol)
   Genes: pdag:4362423_00902

6. 5-Methyltetrahydropteroyltriglutamate---Homocysteine S-Methyltransferase (rxn35284_c), EC 2.1.1.14
   5-Methyltetrahydropteroyltri-L-glutamate + Homocysteine => Tetrahydropteroyltri-L-glutamate + L-Methionine  (cytosol)
   Genes: pdag:4362423_00659

7. 5-Methyltetrahydrofolate:L-homocysteine S-methyltransferase (rxn35345_c), EC 2.1.1.13
   5-Methyltetrahydrofolate + Homocysteine <=> L-Methionine + Tetrahydrofolate  (cytosol)
   Genes: daa:AKL17_2636 or pdag:4362423_00418

8. Methionine Adenosyltransferase (rxn28979_c), EC 2.5.1.6
   H2O + ATP + L-Methionine => Phosphate + PPi + S-Adenosyl-L-methionine + H+  (cytosol)
   Genes: pdag:4362423_01207

9. DNA (cytosine-5-)-methyltransferase (rxn35283_c), EC 2.1.1.37
   DNA cytosine + S-Adenosyl-L-methionine <=> DNA 5-methylcytosine + S-Adenosyl-homocysteine + H+  (cytosol)
   Genes: plh:VT85_23895 or echg:FY206_05140

10. S-Adenosyl-L-homocysteine homocysteinylribohydrolase (rxn00143_c), EC 3.2.2.9
   H2O + S-Adenosyl-homocysteine <=> S-Ribosylhomocysteine + Adenine  (cytosol)
   Genes: pdag:4362423_01156

11. 5'-methylthioadenosine nucleosidase (rxn30734_c), EC 3.2.2.16, 3.2.2.9
   H2O + 5-Methylthioadenosine <=> 5-Methylthio-D-ribose + Adenine  (cytosol)
   Genes: pdag:4362423_01156

12. S-(5-deoxy-D-ribos-5-yl)-L-homocysteine homocysteine-lyase[(4S)-4,5-dihydroxypentan-2,3-dione-forming] (rxn14169_c), EC 4.4.1.21
   S-Ribosylhomocysteine => N-(3-Oxododecanoyl)homoserine lactone + Homocysteine  (cytosol)
   Genes: pdag:4362423_00041

13. L-methionine:oxidized-thioredoxin S-oxidoreductase (rxn06077_c), EC 1.8.4.13, 1.8.4.14
   H2O + L-Methionine + trdox <=> L-Methionine S-oxide + trdrd  (cytosol)
   Genes: pdag:4362423_00026

14. L-Methionine methanethiol-lyase (deaminating) (rxn30731_c), EC 4.4.1.11
   H2O + L-Methionine => MTTL + NH3 + 2-Oxobutyrate  (cytosol)
   Genes: cbi:CLJ_B0032

15. Acetyl-CoA:L-homoserine O-acetyltransferase (rxn01303_c), EC 2.3.1.31
   Acetyl-CoA + L-Homoserine => O-Acetyl-L-homoserine + CoA  (cytosol)
   Genes: pdag:4362423_01060

16. O-Acetyl-L-Homoserine:Hydrogen Sulfide S-(3-Amino-3-Carboxypropyl)Transferase (rxn35281_c), EC 2.5.1.49, 4.2.99.10
   H2S + O-Acetyl-L-homoserine => Acetate + Homocysteine  (cytosol)
   Genes: pdag:4362423_00525

17. O-Acetyl-L-Homoserine Succinate-Lyase (Adding Cysteine) (rxn33298_c), EC 2.5.1.48
   L-Cysteine + O-Acetyl-L-homoserine => Acetate + H+ + Cystathionine  (cytosol)
   Genes: pdag:4362423_01287

18. Serine Acetyltransferase (rxn27109_c), EC 2.3.1.30
   Acetyl-CoA + L-Serine <=> O-Acetyl-L-serine + CoA  (cytosol)
   Genes: pdag:4362423_01744

19. Cysteine Synthase (rxn32343_c), EC 2.5.1.47, 2.5.1.65
   H2S + O-Acetyl-L-serine => Acetate + L-Cysteine  (cytosol)
   Genes: pfla:Pflav_073950 or pdag:4362423_02060

20. L-Cysteine Hydrogen-Sulfide-Lyase (Deaminating; Pyruvate-Forming) (rxn33352_c), EC 4.1.99.1, 4.4.1.1, 4.4.1.28
   H2O + L-Cysteine => H2S + NH3 + Pyruvate + H+  (cytosol)
   Genes: pdag:4362423_00902 or mvu:Metvu_0638

21. CGT (rxn34671_c), EC 2.6.1.1, 2.6.1.3
   Mercaptopyruvate + L-Glutamate <=> 2-Oxoglutarate + L-Cysteine  (cytosol)
   Genes: pdag:4362423_00759

22. L-Cysteate:2-oxoglutarate aminotransferase (rxn33740_c), EC 2.6.1.1
   L-Cysteate + 2-Oxoglutarate <=> 3-Sulfopyruvate + L-Glutamate  (cytosol)
   Genes: pdag:4362423_00759

23. 3-Sulfino-L-Alanine:2-Oxoglutarate Aminotransferase (rxn33295_c), EC 2.6.1.1
   3-Sulfinoalanine + 2-Oxoglutarate <=> 3-Sulfinopyruvate + L-Glutamate  (cytosol)
   Genes: pdag:4362423_00759

24. (R)-2-hydroxyacid:NAD+ oxidoreductase (rxn04934_c), EC 1.1.1.272, 1.1.1.337
   (2R)-3-Sulfolactate + NAD <=> NADH + H+ + 3-Sulfopyruvate  (cytosol)
   Genes: pdag:4362423_00924

25. L-Serine hydro-lyase (deaminating) (rxn00426_c), EC 4.3.1.17
   L-Serine <=> Dehydroalanine + H2O  (cytosol)
   Genes: pdag:4362423_01331

26. Putrescine Aminopropyltransferase (rxn28988_c), EC 2.5.1.16
   S-Adenosylmethioninamine + Putrescine <=> 5-Methylthioadenosine + H+ + Spermidine  (cytosol)
   Genes: rbt:NOVO_00675

27. S-Adenosylmethioninamine:Spermidine 3-Aminopropyltransferase (rxn34576_c), EC 2.5.1.16, 2.5.1.22
   Spermine + H+ + 5-Methylthioadenosine <=> Spermidine + S-Adenosylmethioninamine  (cytosol)
   Genes: rbt:NOVO_00675

Genes: pdag:4362423_00902, mvu:Metvu_0638, pdag:4362423_00659, daa:AKL17_2636, pdag:4362423_00418, pdag:4362423_00759, pdag:4362423_01060, pdag:4362423_01744, pdag:4362423_01207, pfla:Pflav_073950, pdag:4362423_02060, plh:VT85_23895, echg:FY206_05140, pdag:4362423_00525, pdag:4362423_01287, pdag:4362423_00026, rbt:NOVO_00675, pdag:4362423_01156, pdag:4362423_00041, pdag:4362423_00924, pdag:4362423_01331, cbi:CLJ_B0032